One subsystem of BiGGr 562_13772, a genome-scale metabolic model of Escherichia coli (genome 562.13772): 68 reactions and 68 genes.
The model file names no subsystems; reactions are grouped by the subsystem or pathway that their identifiers have in BiGG, VMH, KEGG or MetaCyc, so a group may be only a fragment of its pathway.

reaction | equation | compartment | EC | gene rule | PMID
sulfate transport via ABC system (periplasm) | ATP(4-) [cytosol] + H2O [cytosol] + sulfate [periplasm] -> ADP(3-) [cytosol] + hydron [cytosol] + phosphate [cytosol] + sulfate [cytosol] | several | 3.6.3.25 | (CBFPGKDP_02402 and CBFPGKDP_02403 and CBFPGKDP_02401 and CBFPGKDP_02404) or (CBFPGKDP_00563 and CBFPGKDP_00564 and CBFPGKDP_00562) or (CBFPGKDP_02401 and CBFPGKDP_02402 and CBFPGKDP_02403 and CBFPGKDP_04132) | -
nitrite transport in via proton symport, reversible (periplasm) | hydron [periplasm] + nitrite [periplasm] <-> hydron [cytosol] + nitrite [cytosol] | several | - | CBFPGKDP_01139 or CBFPGKDP_03487 | -
chloride transport out via proton antiport (2:1) (periplasm) | 2 chloride [periplasm] + hydron [cytosol] -> 2 chloride [cytosol] + hydron [periplasm] | several | - | CBFPGKDP_04781 | -
potassium transport in via proton symport (periplasm) | hydron [periplasm] + potassium(1+) [periplasm] -> hydron [cytosol] + potassium(1+) [cytosol] | several | - | (CBFPGKDP_04056 and CBFPGKDP_01208 and CBFPGKDP_03422) or CBFPGKDP_01164 or CBFPGKDP_03957 | -
selenate glutathione reductase | 4 glutathionate(1-) + 2 hydron + selenite(2-) -> selenodiglutathione(2-) + glutathione disulfide(2-) + 3 H2O | cytosol | - | - | -
selenate glutathione reductase II | selenodiglutathione(2-) + hydron + NADPH(4-) -> glutathioselenol(1-) + glutathionate(1-) + NADP(3-) | cytosol | - | - | -
selenate glutathione reductase III | glutathioselenol(1-) + NADPH(4-) -> glutathionate(1-) + NADP(3-) + selanide | cytosol | - | - | -
arsenate reductase | arsenate(3-) + 2 glutathionate(1-) -> arsenite(3-) + glutathione disulfide(2-) + H2O | cytosol | 1.20.4.1 | CBFPGKDP_02473 | -
magnesium (Mg+2) transport in/out via proton antiport (periplasm) | 2 hydron [cytosol] + magnesium(2+) [periplasm] <-> 2 hydron [periplasm] + magnesium(2+) [cytosol] | several | - | - | -
aerobactin secretion (to periplasm) | aerobactinate(3-) [cytosol] + hydron [periplasm] -> aerobactinate(3-) [periplasm] + hydron [cytosol] | several | - | - | -
enterochelin transport (secretion periplasm) | enterobactin [periplasm] + hydron [periplasm] -> enterobactin [extracellular space] + hydron [cytosol] | several | - | CBFPGKDP_03175 | -
ferroxidase | 4 iron(2+) + 4 hydron + dioxygen -> 4 iron(3+) + 2 H2O | periplasm | 1.16.3.1 | CBFPGKDP_04749 or CBFPGKDP_03456 | -
iron (III) transport via ABC system (periplasm to cytoplasm) | ATP(4-) [cytosol] + iron(3+) [periplasm] + H2O [cytosol] -> ADP(3-) [cytosol] + iron(3+) [cytosol] + hydron [cytosol] + phosphate [cytosol] | several | 3.6.3.30 | - | -
cadmium (Cd+2) transport out via proton antiport (periplasm) | cadmium(2+) [cytosol] + hydron [periplasm] -> cadmium(2+) [periplasm] + hydron [cytosol] | several | - | CBFPGKDP_04127 or CBFPGKDP_00551 | -
cadmium (+2) transport in via permease (no H+) | cadmium(2+) [periplasm] -> cadmium(2+) [cytosol] | several | - | CBFPGKDP_03179 | -
Cadmium (Cd+2) ABC transporter (periplasm) | ATP(4-) [cytosol] + cadmium(2+) [cytosol] + H2O [cytosol] -> ADP(3-) [cytosol] + cadmium(2+) [periplasm] + hydron [cytosol] + phosphate [cytosol] | several | 3.6.3.3, 3.6.3.46 | CBFPGKDP_03591 | -
iron (II) transport in via proton symport (periplasm) | iron(2+) [periplasm] + hydron [periplasm] -> iron(2+) [cytosol] + hydron [cytosol] | several | - | CBFPGKDP_02376 | -
iron (Fe+2) transport out via proton antiport (periplasm) | iron(2+) [cytosol] + hydron [periplasm] -> iron(2+) [periplasm] + hydron [cytosol] | several | - | CBFPGKDP_04127 | -
iron (II) transport via ABC system (periplasm) | ATP(4-) [cytosol] + iron(2+) [periplasm] + H2O [cytosol] -> ADP(3-) [cytosol] + iron(2+) [cytosol] + hydron [cytosol] + phosphate [cytosol] | several | - | CBFPGKDP_03528 | -
iron (+2) transport in via permease (no H+) | iron(2+) [periplasm] -> iron(2+) [cytosol] | several | - | CBFPGKDP_03179 | -
sodium proton antiporter (H:NA is 1.5) (periplasm) | 3 hydron [periplasm] + 2 sodium(1+) [cytosol] -> 3 hydron [cytosol] + 2 sodium(1+) [periplasm] | several | - | CBFPGKDP_01095 | -
calcium / sodium antiporter (1:1) | calcium(2+) [cytosol] + sodium(1+) [periplasm] <-> calcium(2+) [periplasm] + sodium(1+) [cytosol] | several | - | CBFPGKDP_03335 | -
sodium proton antiporter (H:NA is 2) (periplasm) | 2 hydron [periplasm] + sodium(1+) [cytosol] -> 2 hydron [cytosol] + sodium(1+) [periplasm] | several | - | CBFPGKDP_04647 | -
sodium transport out via proton antiport (cytoplasm to periplasm) | hydron [periplasm] + sodium(1+) [cytosol] -> hydron [cytosol] + sodium(1+) [periplasm] | several | - | CBFPGKDP_00644 or CBFPGKDP_01131 | -
zinc (Zn+2) transport out via proton antiport (periplasm) | hydron [periplasm] + zinc(2+) [cytosol] -> hydron [cytosol] + zinc(2+) [periplasm] | several | - | CBFPGKDP_04127 or CBFPGKDP_00551 | -
zinc (Zn+2) transport via ABC system (periplasm) | ATP(4-) [cytosol] + H2O [cytosol] + zinc(2+) [periplasm] -> ADP(3-) [cytosol] + hydron [cytosol] + phosphate [cytosol] + zinc(2+) [cytosol] | several | 3.6.3.5 | CBFPGKDP_01812 and CBFPGKDP_01811 and CBFPGKDP_01810 | -
Zinc (Zn+2) ABC transporter, efflux (periplasm) | ATP(4-) [cytosol] + H2O [cytosol] + zinc(2+) [cytosol] -> ADP(3-) [cytosol] + hydron [cytosol] + phosphate [cytosol] + zinc(2+) [periplasm] | several | 3.6.3.5 | CBFPGKDP_03591 | -
zinc transport in via permease (no H+) | zinc(2+) [periplasm] -> zinc(2+) [cytosol] | several | - | CBFPGKDP_03179 | -
potassium transport out via proton antiport (periplasm) | hydron [periplasm] + potassium(1+) [cytosol] -> hydron [cytosol] + potassium(1+) [periplasm] | several | - | CBFPGKDP_03470 or CBFPGKDP_04676 or CBFPGKDP_01131 or CBFPGKDP_00644 | -
Potassium ABC transporter (periplasm) | ATP(4-) [cytosol] + H2O [cytosol] + potassium(1+) [periplasm] -> ADP(3-) [cytosol] + hydron [cytosol] + potassium(1+) [cytosol] + phosphate [cytosol] | several | 3.6.3.10, 3.6.3.12 | CBFPGKDP_00497 and CBFPGKDP_00496 and CBFPGKDP_00495 | -
mercury (Hg+2) transport out via proton antiport (periplasm) | hydron [periplasm] + mercury(2+) [cytosol] -> hydron [cytosol] + mercury(2+) [periplasm] | several | - | CBFPGKDP_04127 | -
sulfate transport in via proton symport (periplasm to cytoplasm) | hydron [periplasm] + sulfate [periplasm] -> hydron [cytosol] + sulfate [cytosol] | several | - | CBFPGKDP_02393 | -
Cuprous Oxidase (Cu+1) | 4 copper(1+) + 4 hydron + dioxygen -> 4 copper(2+) + 2 H2O | periplasm | 1.16.3 | CBFPGKDP_04749 | -
copper transport in via permease (no H+) | copper(2+) [periplasm] -> copper(2+) [cytosol] | several | - | CBFPGKDP_03179 | -
Copper (Cu+2) ABC transporter (periplasm) | ATP(4-) [cytosol] + copper(2+) [cytosol] + H2O [cytosol] -> ADP(3-) [cytosol] + copper(2+) [periplasm] + hydron [cytosol] + phosphate [cytosol] | several | 3.6.3, 3.6.3.4 | CBFPGKDP_03591 | -
cobalt (Co+2) transport out via proton antiport (periplasm) | cobalt(2+) [cytosol] + hydron [periplasm] -> cobalt(2+) [periplasm] + hydron [cytosol] | several | - | CBFPGKDP_00551 or CBFPGKDP_04127 | -
cobalt transport in via permease (no H+) | cobalt(2+) [periplasm] -> cobalt(2+) [cytosol] | several | - | CBFPGKDP_03179 or CBFPGKDP_04024 | -
Cobalt (Co+2) ABC transporter (periplasm) | ATP(4-) [cytosol] + cobalt(2+) [cytosol] + H2O [cytosol] -> ADP(3-) [cytosol] + cobalt(2+) [periplasm] + hydron [cytosol] + phosphate [cytosol] | several | - | CBFPGKDP_03591 | -
calcium (Ca+2) transport out via proton antiport (periplasm) | calcium(2+) [cytosol] + hydron [periplasm] -> calcium(2+) [periplasm] + hydron [cytosol] | several | - | CBFPGKDP_01131 | -
nickle (Ni+2) transport out via proton antiport (periplasm) | hydron [periplasm] + nickel(2+) [cytosol] -> hydron [cytosol] + nickel(2+) [periplasm] | several | - | CBFPGKDP_04127 or CBFPGKDP_00551 | -
nickel transport via ABC system (uptake, periplasm) | ATP(4-) [cytosol] + H2O [cytosol] + nickel(2+) [periplasm] -> ADP(3-) [cytosol] + hydron [cytosol] + nickel(2+) [cytosol] + phosphate [cytosol] | several | 3.6.3.24 | (CBFPGKDP_03602 and CBFPGKDP_03598 and CBFPGKDP_03601 and CBFPGKDP_03599 and CBFPGKDP_03600) or CBFPGKDP_04469 | -
Nickle (Ni+2) ABC transporter (periplasm) | ATP(4-) [cytosol] + H2O [cytosol] + nickel(2+) [cytosol] -> ADP(3-) [cytosol] + hydron [cytosol] + nickel(2+) [periplasm] + phosphate [cytosol] | several | 3.6.3.24 | CBFPGKDP_03591 | -
nickel (+2) transport in via permease (no H+) | nickel(2+) [periplasm] -> nickel(2+) [cytosol] | several | - | CBFPGKDP_04024 | -
manganese (Mn+2) transport out via proton antiport (periplasm) | hydron [periplasm] + manganese(2+) [cytosol] -> hydron [cytosol] + manganese(2+) [periplasm] | several | - | CBFPGKDP_04127 or CBFPGKDP_00551 | -
manganese transport in via permease (no H+) | manganese(2+) [periplasm] -> manganese(2+) [cytosol] | several | - | CBFPGKDP_03179 | -
phosphate reversible transport via symport (periplasm) | hydron [periplasm] + phosphate [periplasm] -> hydron [cytosol] + phosphate [cytosol] | several | - | CBFPGKDP_03612 or CBFPGKDP_03131 | -
nitrate transport in via nitrite antiport (periplasm) | nitrite [cytosol] + nitrate [periplasm] -> nitrite [periplasm] + nitrate [cytosol] | several | - | CBFPGKDP_01139 or CBFPGKDP_01355 | -
Enterochelin Esterase | enterobactin + 3 H2O -> 3 N-(2,3-dihydroxybenzoyl)-L-serinate + 3 hydron | cytosol | 3.1.1 | CBFPGKDP_00387 | -
Copper (Cu +1) ABC transporter (periplasm) | ATP(4-) [cytosol] + copper(1+) [cytosol] + H2O [cytosol] -> ADP(3-) [cytosol] + copper(1+) [periplasm] + hydron [cytosol] + phosphate [cytosol] | several | 3.6.3.54 | CBFPGKDP_00309 | -
Mercury (Hg+2) ABC transporter (periplasm) | ATP(4-) [cytosol] + H2O [cytosol] + mercury(2+) [cytosol] -> ADP(3-) [cytosol] + hydron [cytosol] + mercury(2+) [periplasm] + phosphate [cytosol] | several | - | CBFPGKDP_03591 | -
silver transport out via proton antiport | silver(1+) [cytosol] + hydron [extracellular space] -> silver(1+) [extracellular space] + hydron [cytosol] | several | - | CBFPGKDP_00373 and CBFPGKDP_00375 and CBFPGKDP_00374 and CBFPGKDP_00376 | -
ammonia reversible transport (periplasm) | ammonium [periplasm] <-> ammonium [cytosol] | several | - | CBFPGKDP_00277 | -
phosphate transport via ABC system (uptake, periplasm) | ATP(4-) [cytosol] + H2O [cytosol] + phosphate [periplasm] -> ADP(3-) [cytosol] + hydron [cytosol] + 2 phosphate [cytosol] | several | 3.6.3.27 | CBFPGKDP_03931 and CBFPGKDP_03933 and CBFPGKDP_03934 and CBFPGKDP_03932 | -
tungstate transport via ABC system (periplasm) | ATP(4-) [cytosol] + H2O [cytosol] + tungstate [periplasm] -> ADP(3-) [cytosol] + hydron [cytosol] + phosphate [cytosol] + tungstate [cytosol] | several | 3.6.3.55 | CBFPGKDP_00563 and CBFPGKDP_00564 and CBFPGKDP_00562 | -
molybdate transport via ABC system (periplasm) | ATP(4-) [cytosol] + H2O [cytosol] + molybdate [periplasm] -> ADP(3-) [cytosol] + hydron [cytosol] + molybdate [cytosol] + phosphate [cytosol] | several | 3.6.3.29 | (CBFPGKDP_00563 and CBFPGKDP_00564 and CBFPGKDP_00562) or (CBFPGKDP_02401 and CBFPGKDP_02402 and CBFPGKDP_02403 and CBFPGKDP_04132) or (CBFPGKDP_02404 and CBFPGKDP_02401 and CBFPGKDP_02402 and CBFPGKDP_02403) | -
Magnesium (Mg+2) ABC transporter (ubtake, periplasm) | ATP(4-) [cytosol] + H2O [cytosol] + magnesium(2+) [periplasm] -> ADP(3-) [cytosol] + hydron [cytosol] + magnesium(2+) [cytosol] + phosphate [cytosol] | several | 3.6.3.2 | CBFPGKDP_04469 | -
magnesium (+2) transport in via diffusion | magnesium(2+) [periplasm] -> magnesium(2+) [cytosol] | several | - | CBFPGKDP_04024 | -
selenatenate transport via ABC system (periplasm) | ATP(4-) [cytosol] + H2O [cytosol] + selenate [periplasm] -> ADP(3-) [cytosol] + hydron [cytosol] + phosphate [cytosol] + selenate [cytosol] | several | - | (CBFPGKDP_02402 and CBFPGKDP_02401 and CBFPGKDP_02404 and CBFPGKDP_02403) or (CBFPGKDP_02402 and CBFPGKDP_02401 and CBFPGKDP_04132 and CBFPGKDP_02403) | -
selenate reductase | menaquinol-8 + selenate -> H2O + menaquinone-8 + selenite(2-) | cytosol | - | CBFPGKDP_01459 and CBFPGKDP_01460 and CBFPGKDP_01458 and CBFPGKDP_01457 | -
chloride ion transport in via diffusion (periplasm) | chloride [periplasm] -> chloride [cytosol] | several | - | CBFPGKDP_01462 | -
phosphate export via facillated diffusion (periplasm) | phosphate [cytosol] -> phosphate [periplasm] | several | - | CBFPGKDP_04241 | -
aminoalkylphosphonate N-acetyltransferase | acetyl-CoA(4-) + (aminomethyl)phosphonate(1-) -> (acetamidomethyl)phosphonate(1-) + coenzyme A(4-) | cytosol | - | CBFPGKDP_04317 | -
selenite ABC transporter (periplasm) | ATP(4-) [cytosol] + H2O [cytosol] + selenite(2-) [periplasm] -> ADP(3-) [cytosol] + hydron [cytosol] + phosphate [cytosol] + selenite(2-) [cytosol] | several | - | (CBFPGKDP_02402 and CBFPGKDP_02401 and CBFPGKDP_02404 and CBFPGKDP_02403) or (CBFPGKDP_02402 and CBFPGKDP_02401 and CBFPGKDP_04132 and CBFPGKDP_02403) | -
o2 transport via diffusion (periplasm) | dioxygen [periplasm] <-> dioxygen [cytosol] | several | - | none (spontaneous) | -
Hydrogen sulfide oxidation | hydrogen sulfide + 2 dioxygen -> 2 hydron + sulfate | cytosol | - | - | -
NO transport (diffusion) | nitric oxide [periplasm] <-> nitric oxide [cytosol] | several | - | none (spontaneous) | -
nitrious oxide transport (diffusion) | dinitrogen oxide [periplasm] <-> dinitrogen oxide [cytosol] | several | - | none (spontaneous) | -
SO2 transport via diffusion (periplasm) | sulfur dioxide [periplasm] <-> sulfur dioxide [cytosol] | several | - | none (spontaneous) | -

Genes: CBFPGKDP_02402, CBFPGKDP_02403, CBFPGKDP_02401, CBFPGKDP_02404, CBFPGKDP_00563, CBFPGKDP_00564, CBFPGKDP_00562, CBFPGKDP_04132, CBFPGKDP_04056, CBFPGKDP_01208, CBFPGKDP_03422, CBFPGKDP_01164, CBFPGKDP_03957, CBFPGKDP_03528, CBFPGKDP_00387, CBFPGKDP_03175, CBFPGKDP_00309, CBFPGKDP_03591, CBFPGKDP_04749, CBFPGKDP_03456, CBFPGKDP_00373, CBFPGKDP_00375, CBFPGKDP_00374, CBFPGKDP_00376, CBFPGKDP_04127, CBFPGKDP_00551, CBFPGKDP_01812, CBFPGKDP_01811, CBFPGKDP_01810, CBFPGKDP_02376, CBFPGKDP_00497, CBFPGKDP_00496, CBFPGKDP_00495, CBFPGKDP_01095, CBFPGKDP_04647, CBFPGKDP_00277, CBFPGKDP_01139, CBFPGKDP_03487, CBFPGKDP_01355, CBFPGKDP_03931, CBFPGKDP_03933, CBFPGKDP_03934, CBFPGKDP_03932, CBFPGKDP_03602, CBFPGKDP_03598, CBFPGKDP_03601, CBFPGKDP_03599, CBFPGKDP_03600, CBFPGKDP_04469, CBFPGKDP_02473, CBFPGKDP_03470, CBFPGKDP_04676, CBFPGKDP_01131, CBFPGKDP_00644, CBFPGKDP_02393, CBFPGKDP_03179, CBFPGKDP_04024, CBFPGKDP_03335, CBFPGKDP_04781, CBFPGKDP_01459, CBFPGKDP_01460, CBFPGKDP_01458, CBFPGKDP_01457, CBFPGKDP_03612, CBFPGKDP_03131, CBFPGKDP_01462, CBFPGKDP_04241, CBFPGKDP_04317

Subsystem: Inorganic Ion Transport and Metabolism